Supplementary_file_-_S4 (zoey-rw/soil_microbe_GEMs): bja00010
Organism: an organism or community that the file does not name
7 reactions and 23 genes.

1. ATP:beta-D-glucose 6-phosphotransferase (AGBD6PT), EC 2.7.1.2
   ATP + beta-D-Glucos => ADP + beta-D-Glucose 6-phosphat  (cytoplasm)
   Genes: blr4550 or blr4658

2. beta-D-Glucose 6-phosphate ketol-isomerase (G6PI2), EC 5.3.1.9
   beta-D-Glucose 6-phosphat <=> beta-D-Fructose 6-phosphat  (cytoplasm)
   Genes: blr6758

3. ethanol:NAD+ oxidoreductase (ALCD2), EC 1.1.1.1
   NAD+ + Ethanol <=> H+ + NADH + Acetaldehyde  (cytoplasm)
   Genes: bll4101 or bll5655 or bll7898 or blr2780 or blr3675 or blr4874 or blr6070 or blr6215

4. D-Glucose 1-epimerase (GalMr), EC 5.1.3.3
   alpha-D-Glucose <=> beta-D-Glucos  (extracellular)
   Genes: blr3206

5. D-glyceraldehyde-3-phosphate:NAD+ oxidoreductase (phosphorylating) (GAPD), EC 1.2.1.12
   NAD+ + Phosphate + D-Glyceraldehyde 3-phosphate <=> 2 H+ + NADH + 3-Phospho-D-glyceroyl phosphate  (cytoplasm)
   Genes: bll1523

6. pyruvate dehydrogenase (PDH), EC 1.2.4.1, 2.2.1.6, 2.3.1.12, 1.8.1.4
   NAD+ + CoA + Pyruvate => NADH + CO2 + Acetyl-CoA  (cytoplasm)
   Genes: (bll4782 and bll4783 and (blr2815 or blr3720)) and (bll4779 or blr3721) and (bll0449 or bll4778 or blr3722 or blr6334)

7. Protein-N(pai)-phosphohistidine:sugar N(pai)-phosphotransferase (PPSPTG), EC 2.7.1.69
   H+ + Protein N(pi)-phospho-L-histidine + alpha-D-Glucose => Protein histidine + alpha-D-Glucose 6-phosphat  (cytoplasm)

Genes: blr4550, blr4658, bll4101, bll5655, bll7898, blr2780, blr3675, blr4874, blr6070, blr6215, blr6758, blr3206, bll1523, bll4782, bll4783, blr2815, blr3720, bll4779, blr3721, bll0449, bll4778, blr3722, blr6334